KBase model GCF_000827125.1: Lysine degradation
Organism: Geoalkalibacter subterraneus
3 reactions and 7 genes.
The model file names no subsystems; reactions are grouped by the subsystem or pathway that their identifiers have in BiGG, VMH, KEGG or MetaCyc, so a group may be only a fragment of its pathway.

1. 6-Amino-2-oxohexanoate cyclation (rxn02916_c0)
   2-Oxo-6-aminocaproate → H2O + H+ + delta1-Piperideine-2-carboxylate  (cytosol)
   KEGG R04175

2. L-Lysine 2,3-aminomutase (rxn00321_c0), EC 5.4.3.2
   L-Lysine ⇌ L-beta-Lysine  (cytosol)
   Genes: GSUB_RS07355 and GSUB_RS03855 and GSUB_RS02220 and GSUB_RS01985 and GSUB_RS05965
   KEGG R00461

3. Butanoyl-CoA:(acceptor) 2,3-oxidoreductase (rxn00868_c0), EC 1.3.1.44, 1.3.8.1
   NADH + H+ + Crotonyl-CoA → NAD + Butyryl-CoA  (cytosol)
   Genes: GSUB_RS09575 and GSUB_RS09545
   KEGG R01171

Genes: GSUB_RS07355, GSUB_RS03855, GSUB_RS02220, GSUB_RS01985, GSUB_RS05965, GSUB_RS09575, GSUB_RS09545